ethanol degradation II in an organism or community that the file does not name
Subsystem of filtered-Reactions.tbl (DriesClose/Validation-PaRMMoSaHN), a genome-scale metabolic model of an organism or community that the file does not name. It holds 42 reactions and 8 genes.

reaction | equation | compartment | EC | gene rule | PMID
2,5-dioxopentanoate:NADP+ 5-oxidoreductase | H2O + NADP + 2,5-Dioxopentanoate <=> 2 H+ + 2-Oxoglutarate + NADPH | cytosol | 1.2.1.3, 1.1.1.70 | BPNJPA_01710 or BPNJPA_01715 or BPNJPA_14555 | -
Ethanol:NAD+ oxidoreductase | NAD + Ethanol <=> H+ + NADH + Acetaldehyde | cytosol | 1.1.1.1 | BPNJPA_00800 | -
Acetaldehyde:NAD+ oxidoreductase | H2O + NAD + Acetaldehyde => 2 H+ + NADH + Acetate | cytosol | 1.2.1.3, 1.1.1.70 | BPNJPA_01710 or BPNJPA_01715 or BPNJPA_14555 | -
aldehyde dehydrogenase, putative / antiquitin, putative | H2O + NADP + Acetaldehyde => 2 H+ + NADPH + Acetate | cytosol | 1.2.1.3, 1.1.1.70 | BPNJPA_01710 or BPNJPA_01715 or BPNJPA_14555 | -
3-aminopropanal:NAD+ oxidoreductase | 2 H+ + NADH + beta-Alanine <=> H2O + NAD + 3-Aminopropanal | cytosol | 1.2.1.3, 1.1.1.70 | BPNJPA_01710 or BPNJPA_01715 or BPNJPA_14555 | -
Glycerol:NAD+ oxidoreductase | NAD + Glycerol <=> H+ + NADH + D-Glyceraldehyde | cytosol | 1.1.1.1 | BPNJPA_00280 or BPNJPA_00800 or BPNJPA_09320 or BPNJPA_12300 | -
D-Glyceraldehyde:NAD+ oxidoreductase | H2O + NAD + D-Glyceraldehyde => 2 H+ + NADH + Glycerate | cytosol | 1.2.1.3, 1.1.1.70 | BPNJPA_01710 or BPNJPA_01715 or BPNJPA_14555 | -
4-Aminobutyraldehyde:NAD+ oxidoreductase | H2O + NADP + 4-Aminobutanal => 2 H+ + NADPH + GABA | cytosol | 1.2.1.3, 1.1.1.70 | BPNJPA_01710 or BPNJPA_01715 or BPNJPA_14555 | -
Retinol:NAD+ oxidoreductase | NAD + Retinol <=> H+ + NADH + Retinal | cytosol | 1.1.1.1 | BPNJPA_00800 | -
Propane-1,3-diol:NAD+ 1-oxidoreductase | H+ + NADH + Propanal <=> NAD + Optal | cytosol | 1.1.1.1 | BPNJPA_00800 or BPNJPA_01710 or BPNJPA_01715 or BPNJPA_07535 or BPNJPA_14555 | -
4-aminobutanal:NAD+ 1-oxidoreductase | H2O + NAD + 4-Aminobutanal => 2 H+ + NADH + GABA | cytosol | 1.2.1.3, 1.1.1.70 | BPNJPA_01710 or BPNJPA_01715 or BPNJPA_14555 | -
Phenylethylalcohol:NAD+ oxidoreductase | NAD + 2-phenylethanol <=> H+ + NADH + alpha-Tolualdehyde | cytosol | 1.1.1.1 | BPNJPA_00800 | -
Indole-3-acetaldehyde:NAD+ oxidoreductase | H2O + NAD + Indoleacetaldehyde <=> 2 H+ + NADH + Indoleacetate | cytosol | 1.2.1.3, 1.1.1.70 | BPNJPA_01710 or BPNJPA_01715 or BPNJPA_14555 | -
2-Propyn-1-al:NAD+ oxidoreductase | H2O + NAD + 2-Propyn-1-al <=> 2 H+ + NADH + Propynoate | cytosol | 1.2.1.3, 1.1.1.70 | BPNJPA_01710 or BPNJPA_01715 or BPNJPA_14555 | -
D-Glucuronolactone:NAD+ oxidoreductase | 2 H2O + NAD + Glucurone => 3 H+ + NADH + D-Glucarate | cytosol | 1.2.1.3, 1.1.1.70 | BPNJPA_01710 or BPNJPA_01715 or BPNJPA_14555 | -
4-Trimethylammoniobutanal:NAD+ 1-oxidoreductase | H2O + NAD + 4-Trimethylammoniobutanal <=> 2 H+ + NADH + gamma-butyrobetaine | cytosol | 1.2.1.3, 1.1.1.70 | BPNJPA_01710 or BPNJPA_01715 or BPNJPA_14555 | -
3,4-Dihydroxyphenylacetaldehyde:NAD+ oxidoreductase | H2O + NAD + Protocatechuatealdehyde <=> 2 H+ + NADH + Homoprotocatechuate | cytosol | 1.2.1.3, 1.1.1.70 | BPNJPA_01710 or BPNJPA_01715 or BPNJPA_14555 | -
(S)-Methylmalonate semialdehyde:NAD+ oxidoreductase | H2O + NAD + 3-Oxo-2-methylpropanoate <=> 2 H+ + NADH + Methylmalonate | cytosol | 1.2.1.3, 1.1.1.70 | BPNJPA_01710 or BPNJPA_01715 or BPNJPA_14555 | -
Imidazole acetaldehyde:NAD+ oxidoreductase | H2O + NAD + Imidazole acetaldehyde <=> 2 H+ + NADH + 4-Imidazoleacetate | cytosol | 1.2.1.3, 1.1.1.70 | BPNJPA_01710 or BPNJPA_01715 or BPNJPA_14555 | -
4-Hydroxyphenylethanol:NAD+ oxidoreductase | NAD + Tyrosol <=> H+ + NADH + 4-Hydroxyphenylacetaldehyde | cytosol | 1.1.1.1 | BPNJPA_00800 | -
rxn03282 | NAD + 5beta-Cholestane-3alpha,7alpha,26-triol <=> H+ + NADH + 3alpha,7alpha-Dihydroxy-5beta-cholestan-26-al | cytosol | 1.1.1.1 | BPNJPA_00800 | -
3alpha,7alpha-Dihydroxy-5beta-cholestan-26-al:NAD+ oxidoreductase | H2O + NAD + 3alpha,7alpha-Dihydroxy-5beta-cholestan-26-al <=> 2 H+ + NADH + 3alpha,7alpha-Dihydroxy-5beta-cholestanate | cytosol | 1.2.1.3, 1.1.1.70 | BPNJPA_01710 or BPNJPA_01715 or BPNJPA_14555 | -
3,4-Dihydroxyphenylethyleneglycol:NAD+ oxidoreductase | NAD + 3,4-Dihydroxyphenylethyleneglycol <=> H+ + NADH + 3,4-Dihydroxymandelaldehyde | cytosol | 1.1.1.1 | BPNJPA_00800 | -
3,4-Dihydroxymandelaldehyde:NAD+ oxidoreductase | H2O + NAD + 3,4-Dihydroxymandelaldehyde <=> 2 H+ + NADH + Dihydroxymandelic acid | cytosol | 1.2.1.3, 1.1.1.70 | BPNJPA_01710 or BPNJPA_01715 or BPNJPA_14555 | -
3-Methoxy-4-hydroxyphenylglycolaldehyde:NAD+ oxidoreductase | H2O + NAD + 3-Methoxy-4-hydroxyphenylglycolaldehyde <=> 2 H+ + NADH + Vanillylmandelic acid | cytosol | 1.2.1.3, 1.1.1.70 | BPNJPA_01710 or BPNJPA_01715 or BPNJPA_14555 | -
5-Hydroxyindoleacetaldehyde:NAD+ oxidoreductase | H2O + NAD + 5-Hydroxyindoleacetaldehyde <=> 2 H+ + NADH + 5-Hydroxyindoleacetate | cytosol | 1.2.1.3, 1.1.1.70 | BPNJPA_01710 or BPNJPA_01715 or BPNJPA_14555 | -
N4-Acetylaminobutanal:NAD+ oxidoreductase | H2O + NAD + N4-Acetylaminobutanal <=> 2 H+ + NADH + 4-Acetamidobutanoate | cytosol | 1.2.1.3, 1.1.1.70 | BPNJPA_01710 or BPNJPA_01715 or BPNJPA_14555 | -
Chloroacetaldehyde:NAD+ oxidoreductase | H2O + NAD + 2-Chloroethanal <=> 2 H+ + NADH + Chloroacetic acid | cytosol | 1.2.1.3, 1.1.1.70 | BPNJPA_01710 or BPNJPA_01715 or BPNJPA_14555 | -
3-Methylbutanol:NAD(P) oxidoreductase | NAD + Isoamyl alcohol <=> H+ + NADH + 3-Methylbutanal | cytosol | 1.1.1.1 | BPNJPA_00800 | -
Aldehyde:NAD+ oxidoreductase | H2O + NAD + Perillaldehyde <=> 2 H+ + NADH + Perillic acid | cytosol | 1.2.1.3, 1.1.1.70 | BPNJPA_01710 or BPNJPA_01715 or BPNJPA_14555 | -
1-hydroxymethylnaphthalene:NAD+ oxidoreductase | NAD + 1-Naphthalenemethanol <=> H+ + NADH + 1-Naphthaldehyde | cytosol | 1.1.1.1 | BPNJPA_00800 | -
(2-naphthyl)methanol:NAD+ oxidoreductase | NAD + (2-Naphthyl)methanol <=> H+ + NADH + 2-Naphthaldehyde | cytosol | 1.1.1.1 | BPNJPA_00800 | -
Trichloroethanol:NAD+ oxidoreductase | H+ + NADH + Chloral hydrate => H2O + NAD + Trichloroethanol | cytosol | 1.1.1.1 | BPNJPA_00800 | -
1-octanal dehydrogenase (NAD+) | H2O + NAD + octanal <=> 2 H+ + NADH + octanoate | cytosol | 1.2.1.3, 1.1.1.70 | BPNJPA_01710 or BPNJPA_01715 or BPNJPA_14555 | -
fatty aldehyde dehydrogenase | H2O + NAD + 1-Octanal <=> 2 H+ + NADH + octanoate | cytosol | 1.2.1.3, 1.1.1.70 | BPNJPA_01710 or BPNJPA_01715 or BPNJPA_14555 | -
alcophosphamide:NAD+ oxidoreductase | H+ + NADH + Aldophosphamide <=> NAD + Alcophosphamide | cytosol | 1.1.1.1 | BPNJPA_00800 | -
2-phenyl-1,3-propanediol monocarbamate:NAD+ oxidoreductase | NAD + 2-Phenyl-1,3-propanediol monocarbamate <=> H+ + NADH + 3-Carbamoyl-2-phenylpropionaldehyde | cytosol | 1.1.1.1 | BPNJPA_00800 | -
4-hydroxy-5-phenyltetrahydro-1,3-oxazin-2-one:NAD+ oxidoreductase | NAD + 4-Hydroxy-5-phenyltetrahydro-1,3-oxazin-2-one <=> H+ + NADH + 5-Phenyl-1,3-oxazinane-2,4-dione | cytosol | 1.1.1.1 | BPNJPA_00800 | -
trans-3-Chloro-2-propene-1-ol:NAD+ oxidoreductase | NAD + trans-3-Chloro-2-propene-1-ol <=> H+ + NADH + 3-Chloroallyl aldehyde | cytosol | 1.1.1.1 | BPNJPA_00800 | -
cis-3-Chloro-2-propene-1-ol:NAD+ oxidoreductase | NAD + cis-3-Chloro-2-propene-1-ol <=> H+ + NADH + cis-3-Chloroallyl aldehyde | cytosol | 1.1.1.1 | BPNJPA_00800 | -
3-Butyn-1-al:NAD+ oxidoreductase | H2O + NAD + 3-Butyn-1-al <=> 2 H+ + NADH + 3-Butynoate | cytosol | 1.2.1.3, 1.1.1.70 | BPNJPA_01710 or BPNJPA_01715 or BPNJPA_14555 | -
ALDEHYDE DEHYDROGENASE | H2O + NAD + 2-Oxopropanal => Pyruvate + 2 H+ + NADH | cytosol | 1.2.1.3, 1.1.1.70 | BPNJPA_01710 or BPNJPA_01715 or BPNJPA_14555 | -